# Sulfur relay system - Streptococcus thermophilus LMD-9
KEGG pathway ste04122
Organism: Streptococcus thermophilus LMD-9 (Prokaryotes > Bacteria > Bacilli > Streptococcus)
Derived from the reference map by orthology, which does not show that the pathway is active here.
Class: Genetic Information Processing > Folding, sorting and degradation

Interactions and regulation (reference wiring, genes placed by orthology):
Key: -> activation, -| inhibition, => induced expression, =| repressed expression, --- binding, -+- dissociation, ..> indirect effect, -/- lost interaction, ... state change.
STER_0450 [iscS]/STER_1426 [iscS] -> STER_1916 [moeB]/STER_0585 [moeB]
STER_0450 [iscS]/STER_1426 [iscS] -> STER_0451 [thiI]

Genes:
STER_0450: Cysteine sulfinate desulfinase/cysteine desulfurase or related enzyme [K04487; EC 2.8.1.7]
STER_1426: Cysteine sulfinate desulfinase/cysteine desulfurase or related enzyme [K04487; EC 2.8.1.7]
STER_1979: tRNA (5-methylaminomethyl-2-thiouridylate)-methyltransferase [K00566; EC 2.8.1.13]
STER_1916: Dinucleotide-utilizing enzyme involved in molybdopterin and thiamine biosynthesis family 2 [K21029; EC 2.7.7.80]
STER_0585: Dinucleotide-utilizing enzyme involved in molybdopterin and thiamine biosynthesis family 2 [K21029; EC 2.7.7.80]
STER_0451: Thiamine biosynthesis ATP pyrophosphatase [K03151; EC 2.8.1.4]
